One subsystem of Gut microbiome atlas model msp_0337, a genome-scale metabolic model of [Eubacterium] sp. 38 16 & CAG:146 (metagenomic species pangenome msp_0337): 6 reactions.
The model file names no subsystems; reactions are grouped by the subsystem or pathway that their identifiers have in BiGG, VMH, KEGG or MetaCyc, so a group may be only a fragment of its pathway.

reaction | equation | compartment | EC | gene rule | PMID
Selenomethionine methanethiol-lyase (deaminating) | H2O + Selenomethionine <-> NH3 + 2-Oxobutyrate + Methaneselenol | cytosol | 4.4.1.11 | - | -
ATP:sulfate adenylyltransferase | ATP + Selenate <-> PPi + Adenylylselenate | cytosol | 2.7.7.4 | - | -
O-Succinyl-L-homoserine succinate-lyase (adding cysteine) | Selenocysteine + O-Succinylhomoserine <-> Succinate + H+ + Selenocystathionine | cytosol | 2.5.1.48 | - | -
O-Phosphorylhomoserine succinate-lyase (adding cysteine) | Selenocysteine + O-Phosphorylhomoserine <-> Phosphate + H+ + Selenocystathionine | cytosol | 2.5.1.48 | - | -
Hydrogen selenide:NADP+ oxidoreductase | 3 NADPH + 3 H+ + Selenite -> 3 H2O + 3 NADP + Selenide | cytosol | 1.8.1.- | - | -
ATP:selenide, water phosphotransferase | H2O + ATP + Selenide <-> Phosphate + AMP + 2 H+ + Selenophosphate | cytosol | 2.7.9.3 | - | -

Subsystem: Selenocompound metabolism